Phenylalanine metabolism in Listeria monocytogenes serotype 1/2a str. 02-5993
Subsystem of 1196180.3 (emmamglass/PATHGENN), a genome-scale metabolic model of Listeria monocytogenes serotype 1/2a str. 02-5993. It holds 11 reactions and 20 genes.
The model file names no subsystems; reactions are grouped by the subsystem or pathway that their identifiers have in BiGG, VMH, KEGG or MetaCyc, so a group may be only a fragment of its pathway.
Identifiers like amo:Anamo_0184 are KEGG genes, often of other species, which seem to stand in for this genome's matching genes.

reaction | equation | compartment | EC | gene rule | PMID
rxn01610_c: Phenylpropanoate:NAD+ delta2-oxidoreductase | (E)-Cinnamate + NADH + H+ <-> Phenylpropanoate + NAD | cytosol | 1.3.1.31 | amo:Anamo_0184 or tep:TepRe1_1798 | -
rxn32389_c: 2-phenylacetamide amidohydrolase | 2-Phenylacetamide + H2O + H+ <-> NH3 + PACT | cytosol | 3.5.1.4 | lagg:B0E33_10030 or lmn:LM5578_0928 or lmn:LM5578_0257 or fbt:D770_25305 | -
rxn30045_c: Phenylacetate-Coa Ligase | PACT + ATP + CoA -> Phenylacetyl-CoA + PPi + AMP + 2 H+ | cytosol | 6.2.1.30 | dalk:DSCA_28400 or dba:Dbac_1405 | -
rxn04999_c: phenylacetyl-CoA:quinone oxidoreductase | 2 Chinone + H2O + Phenylacetyl-CoA <-> Phenylglyoxylyl-CoA + 2 Quinol | cytosol | 1.17.5.1 | aza:AZKH_2905 | -
rxn05047_c: phenylglyoxylyl-CoA hydrolase | H2O + Phenylglyoxylyl-CoA -> Benzoylformate + CoA + H+ | cytosol | 3.1.2.25 | aza:AZKH_2905 | -
rxn01037_c: N-Benzoylglycine amidohydrolase | Hippurate + H2O <-> Glycine + Benzoate | cytosol | 3.5.1.32 | alf:CFBP5473_01415 or pao:Pat9b_5808 | -
rxn37816_c: 2,3-Dehydroadipyl-Coa Hydratase | (3S)-3-Hydroxyadipyl-CoA <-> 5-Carboxy-2-pentenoyl-CoA + H2O | cytosol | 4.2.1.17 | dex:HWD60_13890 | -
rxn33688_c: Caffeoyl-CoA O-methyltransferase | Caffeoyl-CoA + S-Adenosyl-L-methionine <-> Feruloyl-CoA + S-Adenosyl-homocysteine + H+ | cytosol | 2.1.1.104 | bce:BC4378 | -
rxn32711_c: Acetaldehyde Dehydrogenase (Acetylating) | NAD + CoA + Acetaldehyde <-> NADH + Acetyl-CoA + H+ | cytosol | 1.2.1.10 | lmn:LM5578_1252 or lmo:lmo1634 | -
rxn38254_c: Phenylalanine Transaminase | L-Glutamate + Phenylpyruvate <-> 2-Oxoglutarate + L-Phenylalanine | cytosol | 2.6.1.1, 2.6.1.5, 2.6.1.57 | lmn:LM5578_2098 or lmn:LM5578_2126 or mdv:C5Q96_00430 or pfu:PF0522 | -
rxn01156_c: D-Phenylalanine:2-oxoglutarate aminotransferase | D-Phenylalanine + 2-Oxoglutarate <-> Phenylpyruvate + D-Glutamate | cytosol | 2.6.1.21 | lmn:LM5578_1766 | -